2-Oxocarboxylic acid metabolism - Flagellimonas maritima
KEGG pathway spon01210
Organism: Flagellimonas maritima (Prokaryotes > Bacteria > Bacteroidota > Flagellimonas)
Derived from the reference map by orthology, which does not show that the pathway is active here.
Class: Pathway map

Valine/isoleucine biosynthesis, pyruvate => valine / 2-oxobutanoate => isoleucine (module M00019, complete in this genome)
1. Pyruvate => (S)-2-Acetolactate. (S)-2-Acetolactate + CO2 <=> 2 Pyruvate (R00226, EC 2.2.1.6). Catalysed by acetolactate synthase I/II/III large subunit: ilvB (HME9304_03295); acetolactate synthase I/III small subunit: ilvH (HME9304_03294).
2. (S)-2-Acetolactate <=> 3-Hydroxy-3-methyl-2-oxobutanoic acid (R05071, EC 1.1.1.86). Catalysed by ketol-acid reductoisomerase: ilvC (HME9304_03293).
3. 3-Hydroxy-3-methyl-2-oxobutanoic acid => (R)-2,3-Dihydroxy-3-methylbutanoate. (R)-2,3-Dihydroxy-3-methylbutanoate + NADP+ <=> 3-Hydroxy-3-methyl-2-oxobutanoic acid + NADPH + H+ (R04440, EC 1.1.1.86). Catalysed by ketol-acid reductoisomerase: ilvC.
- Alternative to steps 2-3: (S)-2-Acetolactate => (R)-2,3-Dihydroxy-3-methylbutanoate. (R)-2,3-Dihydroxy-3-methylbutanoate + NADP+ <=> (S)-2-Acetolactate + NADPH + H+ (R04439, EC 1.1.1.86). Catalysed by ketol-acid reductoisomerase: ilvC.
4. (R)-2,3-Dihydroxy-3-methylbutanoate => 3-Methyl-2-oxobutanoic acid. (R)-2,3-Dihydroxy-3-methylbutanoate <=> 3-Methyl-2-oxobutanoic acid + H2O (R04441, EC 4.2.1.9). Catalysed by dihydroxy-acid dehydratase: ilvD (HME9304_03296).
5. 3-Methyl-2-oxobutanoic acid <=> L-Valine. L-Valine + 2-Oxoglutarate <=> 3-Methyl-2-oxobutanoic acid + L-Glutamate (R01214, EC 2.6.1.42). Catalysed by branched-chain amino acid aminotransferase: ilvE (HME9304_00455), HME9304_02910.
6. New starting compound: 2-Oxobutanoate => (S)-2-Aceto-2-hydroxybutanoate. Pyruvate + 2-Oxobutanoate <=> (S)-2-Aceto-2-hydroxybutanoate + CO2 (R08648, EC 2.2.1.6). Catalysed by acetolactate synthase I/II/III large subunit: ilvB; acetolactate synthase I/III small subunit: ilvH.
7. (S)-2-Aceto-2-hydroxybutanoate <=> (R)-3-Hydroxy-3-methyl-2-oxopentanoate (R05069, EC 1.1.1.86). Catalysed by ketol-acid reductoisomerase: ilvC.
8. (R)-3-Hydroxy-3-methyl-2-oxopentanoate => (R)-2,3-Dihydroxy-3-methylpentanoate. (R)-2,3-Dihydroxy-3-methylpentanoate + NADP+ <=> (R)-3-Hydroxy-3-methyl-2-oxopentanoate + NADPH + H+ (R05068, EC 1.1.1.86). Catalysed by ketol-acid reductoisomerase: ilvC.
9. (R)-2,3-Dihydroxy-3-methylpentanoate => (S)-3-Methyl-2-oxopentanoic acid. (R)-2,3-Dihydroxy-3-methylpentanoate <=> (S)-3-Methyl-2-oxopentanoic acid + H2O (R05070, EC 4.2.1.9). Catalysed by dihydroxy-acid dehydratase: ilvD.
10. (S)-3-Methyl-2-oxopentanoic acid <=> L-Isoleucine. L-Isoleucine + 2-Oxoglutarate <=> (S)-3-Methyl-2-oxopentanoic acid + L-Glutamate (R02199, EC 2.6.1.42). Catalysed by branched-chain amino acid aminotransferase: ilvE, HME9304_02910.

Citrate cycle, first carbon oxidation, oxaloacetate => 2-oxoglutarate (module M00010, complete in this genome)
1. Oxaloacetate + Acetyl-CoA => Citrate. Citrate + CoA <=> Acetyl-CoA + H2O + Oxaloacetate (R00351, EC 2.3.3.1). Catalysed by citrate synthase: gltA (HME9304_00773).
2. Citrate => Isocitrate. Citrate <=> cis-Aconitate + H2O (R01325, EC 4.2.1.3). Catalysed by aconitate hydratase: acnA (HME9304_02550). Then: Isocitrate <=> cis-Aconitate + H2O (R01900, EC 4.2.1.3). Catalysed by aconitate hydratase: acnA. Alternatively: Citrate <=> Isocitrate (R01324, EC 4.2.1.3). Catalysed by aconitate hydratase: acnA.
3. Isocitrate => 2-Oxoglutarate. Isocitrate + NADP+ <=> Oxalosuccinate + NADPH + H+ (R01899, EC 1.1.1.42). Catalysed by isocitrate dehydrogenase: idh1 (HME9304_00015), HME9304_01134. Then: Oxalosuccinate <=> 2-Oxoglutarate + CO2 (R00268, EC 1.1.1.42). Catalysed by isocitrate dehydrogenase: idh1, HME9304_01134. Alternatively: Isocitrate + NADP+ <=> 2-Oxoglutarate + CO2 + NADPH + H+ (R00267, EC 1.1.1.42). Catalysed by isocitrate dehydrogenase: idh1, HME9304_01134.

Isoleucine biosynthesis, pyruvate => 2-oxobutanoate (module M00535, complete in this genome)
1. Pyruvate => (R)-2-Methylmalate. Acetyl-CoA + Pyruvate + H2O <=> (R)-2-Methylmalate + CoA (R07399, EC 2.3.3.21). Catalysed by (R)-citramalate synthase: cimA (HME9304_03288).
2. (R)-2-Methylmalate => 2-Methylmaleate. (R)-2-Methylmalate <=> 2-Methylmaleate + H2O (R03896, EC 4.2.1.35). Catalysed by 3-isopropylmalate/(R)-2-methylmalate dehydratase large subunit: leuC (HME9304_03286); 3-isopropylmalate/(R)-2-methylmalate dehydratase small subunit: leuD (HME9304_03287).
3. 2-Methylmaleate => D-erythro-3-Methylmalate. 2-Methylmaleate + H2O <=> D-erythro-3-Methylmalate (R03898, EC 4.2.1.35). Catalysed by 3-isopropylmalate/(R)-2-methylmalate dehydratase large subunit: leuC; 3-isopropylmalate/(R)-2-methylmalate dehydratase small subunit: leuD.
4. D-erythro-3-Methylmalate => 2-Oxobutanoate. 2-Oxobutanoate + CO2 + NADH + H+ <=> D-erythro-3-Methylmalate + NAD+ (R00994, EC 1.1.1.85). Catalysed by 3-isopropylmalate dehydrogenase: leuB (HME9304_03289), HME9304_03362.

Leucine biosynthesis, 2-oxoisovalerate => 2-oxoisocaproate (module M00432, complete in this genome)
1. 3-Methyl-2-oxobutanoic acid + Acetyl-CoA => alpha-Isopropylmalate. alpha-Isopropylmalate + CoA <=> Acetyl-CoA + 3-Methyl-2-oxobutanoic acid + H2O (R01213, EC 2.3.3.13). Catalysed by 2-isopropylmalate synthase: leuA (HME9304_03361).
2. alpha-Isopropylmalate => (2R,3S)-3-Isopropylmalate. alpha-Isopropylmalate <=> 2-Isopropylmaleate + H2O (R03968, EC 4.2.1.33). Catalysed by 3-isopropylmalate/(R)-2-methylmalate dehydratase large subunit: leuC; 3-isopropylmalate/(R)-2-methylmalate dehydratase small subunit: leuD. Then: (2R,3S)-3-Isopropylmalate <=> 2-Isopropylmaleate + H2O (R04001, EC 4.2.1.33). Catalysed by 3-isopropylmalate/(R)-2-methylmalate dehydratase large subunit: leuC; 3-isopropylmalate/(R)-2-methylmalate dehydratase small subunit: leuD.
3. (2R,3S)-3-Isopropylmalate => 4-Methyl-2-oxopentanoate. (2R,3S)-3-Isopropylmalate + NAD+ <=> (2S)-2-Isopropyl-3-oxosuccinate + NADH + H+ (R04426, EC 1.1.1.85). Catalysed by 3-isopropylmalate dehydrogenase: leuB, HME9304_03362. Then: 4-Methyl-2-oxopentanoate + CO2 <=> (2S)-2-Isopropyl-3-oxosuccinate (R01652). Non-enzymatic.

Ornithine biosynthesis, glutamate => ornithine (module M00028, partly present)
1. L-Glutamate => N-Acetyl-L-glutamate. Reaction R00259. No gene is listed for this step.
2. N-Acetyl-L-glutamate => N-Acetyl-L-glutamate 5-phosphate. ATP + N-Acetyl-L-glutamate <=> ADP + N-Acetyl-L-glutamate 5-phosphate (R02649, EC 2.7.2.8). Catalysed by acetylglutamate kinase: argB (HME9304_01040).
3. N-Acetyl-L-glutamate 5-phosphate => N-Acetyl-L-glutamate 5-semialdehyde. N-Acetyl-L-glutamate 5-semialdehyde + Orthophosphate + NADP+ <=> N-Acetyl-L-glutamate 5-phosphate + NADPH + H+ (R03443, EC 1.2.1.38). Catalysed by N-acetyl-gamma-glutamyl-phosphate reductase: argC (HME9304_01035).
4. N-Acetyl-L-glutamate 5-semialdehyde => N-Acetylornithine. N-Acetylornithine + 2-Oxoglutarate <=> N-Acetyl-L-glutamate 5-semialdehyde + L-Glutamate (R02283, EC 2.6.1.11). Catalysed by acetylornithine/N-succinyldiaminopimelate aminotransferase: argD (HME9304_00333), HME9304_01038.
5. N-Acetylornithine => L-Ornithine. N-Acetylornithine + H2O <=> Acetate + L-Ornithine (R00669, EC 3.5.1.16). Catalysed by acetylornithine deacetylase: argE (HME9304_00503), HME9304_01041.

Further reactions
- L-Aspartate => 4-Phospho-L-aspartate. ATP + L-Aspartate <=> ADP + 4-Phospho-L-aspartate (R00480, EC 2.7.2.4). Catalysed by aspartate kinase: lysC (HME9304_01894).
- 4-Phospho-L-aspartate => L-Aspartate 4-semialdehyde. L-Aspartate 4-semialdehyde + Orthophosphate + NADP+ <=> 4-Phospho-L-aspartate + NADPH + H+ (R02291, EC 1.2.1.11). Catalysed by aspartate-semialdehyde dehydrogenase: HME9304_01436.
- Links 2-Oxoglutarate + L-Phenylalanine and L-Glutamate + Phenylpyruvate. L-Phenylalanine + 2-Oxoglutarate <=> Phenylpyruvate + L-Glutamate (R00694, EC 2.6.1.1). Catalysed by aspartate aminotransferase: aspB (HME9304_02345), HME9304_02410.
- Links 2-Oxoglutarate + L-Tyrosine and L-Glutamate + 3-(4-Hydroxyphenyl)pyruvate. L-Tyrosine + 2-Oxoglutarate <=> 3-(4-Hydroxyphenyl)pyruvate + L-Glutamate (R00734, EC 2.6.1.1). Catalysed by aspartate aminotransferase: aspB, HME9304_02410.
- 2-Oxoglutarate => Succinyl-CoA. 2-Oxoglutarate + CoA + NAD+ <=> Succinyl-CoA + CO2 + NADH + H+ (R08549, EC 1.2.1.105). Catalysed by 2-oxoglutarate dehydrogenase E1 component: ogdH (HME9304_02062); dihydrolipoyl dehydrogenase: HME9304_02676, pdhD (HME9304_03314); 2-oxoglutarate dehydrogenase E2 component (dihydrolipoamide succinyltransferase): dlsT (HME9304_02063), HME9304_02525.
- 2-Oxoadipate => Glutaryl-CoA. 2-Oxoadipate + CoA + NAD+ <=> Glutaryl-CoA + CO2 + NADH + H+ (R01933, EC 1.2.1.-). Catalysed by dihydrolipoyl dehydrogenase: HME9304_02676, pdhD; 2-oxoglutarate dehydrogenase E2 component (dihydrolipoamide succinyltransferase): dlsT, HME9304_02525.
- Pyruvate => Acetyl-CoA. Pyruvate + CoA + NAD+ <=> Acetyl-CoA + CO2 + NADH + H+ (R00209, EC 1.2.1.104). Catalysed by pyruvate dehydrogenase E1 component subunit alpha: pdhA (HME9304_00862); pyruvate dehydrogenase E1 component subunit beta: pdhB (HME9304_02233); dihydrolipoyl dehydrogenase: HME9304_02676, pdhD; pyruvate dehydrogenase E2 component (dihydrolipoyllysine-residue acetyltransferase): dlaT (HME9304_00861).
- 3-Methyl-2-oxobutanoic acid => 2-Methylpropanoyl-CoA. 3-Methyl-2-oxobutanoic acid + CoA + NAD+ <=> 2-Methylpropanoyl-CoA + CO2 + NADH + H+ (R01210, EC 1.2.1.25). Catalysed by dihydrolipoyl dehydrogenase: HME9304_02676, pdhD; 2-oxoisovalerate dehydrogenase E1 component: HME9304_03197.
- 2-Oxobutanoate <=> (S)-2-Aminobutanoate. (S)-2-Aminobutanoate + 2-Oxoglutarate <=> 2-Oxobutanoate + L-Glutamate (R10991, EC 2.6.1.42). Catalysed by branched-chain amino acid aminotransferase: ilvE, HME9304_02910.
- (S)-3-Methyl-2-oxopentanoic acid => (S)-2-Methylbutanoyl-CoA. (S)-3-Methyl-2-oxopentanoic acid + CoA + NAD+ <=> (S)-2-Methylbutanoyl-CoA + CO2 + NADH + H+ (R03171, EC 1.2.1.25). Catalysed by dihydrolipoyl dehydrogenase: HME9304_02676, pdhD; 2-oxoisovalerate dehydrogenase E1 component: HME9304_03197.
- Oxaloacetate <=> L-Aspartate. L-Aspartate + 2-Oxoglutarate <=> Oxaloacetate + L-Glutamate (R00355, EC 2.6.1.1). Catalysed by aspartate aminotransferase: aspB, HME9304_02410.
- alpha-Isopropylmalate => (2R,3S)-3-Isopropylmalate. (2R,3S)-3-Isopropylmalate <=> alpha-Isopropylmalate (R10170, EC 4.2.1.33). Catalysed by 3-isopropylmalate/(R)-2-methylmalate dehydratase large subunit: leuC; 3-isopropylmalate/(R)-2-methylmalate dehydratase small subunit: leuD.
- (2R,3S)-3-Isopropylmalate => 4-Methyl-2-oxopentanoate. (2R,3S)-3-Isopropylmalate + NAD+ <=> 4-Methyl-2-oxopentanoate + CO2 + NADH + H+ (R10052, EC 1.1.1.85). Catalysed by 3-isopropylmalate dehydrogenase: leuB, HME9304_03362.
- 4-Methyl-2-oxopentanoate <=> L-Leucine. L-Leucine + 2-Oxoglutarate <=> 4-Methyl-2-oxopentanoate + L-Glutamate (R01090, EC 2.6.1.42). Catalysed by branched-chain amino acid aminotransferase: ilvE, HME9304_02910.
- 4-Methyl-2-oxopentanoate => 3-Methylbutanoyl-CoA. 4-Methyl-2-oxopentanoate + CoA + NAD+ <=> 3-Methylbutanoyl-CoA + CO2 + NADH + H+ (R01651, EC 1.2.1.25). Catalysed by dihydrolipoyl dehydrogenase: HME9304_02676, pdhD; 2-oxoisovalerate dehydrogenase E1 component: HME9304_03197.
- 2-(2'-Methylthio)ethylmalic acid <=> 3-(2'-Methylthio)ethylmalic acid (R08620, EC 4.2.1.170). Catalysed by 3-isopropylmalate/(R)-2-methylmalate dehydratase large subunit: leuC.
- Links 2-Oxo-5-methylthiopentanoic acid and Homomethionine. 2-Oxo-5-methylthiopentanoic acid + L-Amino acid <=> Homomethionine + 2-Oxo acid (R08622, EC 2.6.1.-). Catalysed by branched-chain amino acid aminotransferase: ilvE, HME9304_02910.
- 2-(3'-Methylthio)propylmalic acid <=> 3-(3'-Methylthio)propylmalic acid (R08624, EC 4.2.1.170). Catalysed by 3-isopropylmalate/(R)-2-methylmalate dehydratase large subunit: leuC.
- Links 2-Oxo-6-methylthiohexanoic acid and Dihomomethionine. 2-Oxo-6-methylthiohexanoic acid + L-Amino acid <=> Dihomomethionine + 2-Oxo acid (R08626, EC 2.6.1.-). Catalysed by branched-chain amino acid aminotransferase: ilvE, HME9304_02910.
- 2-(4'-Methylthio)butylmalic acid <=> 3-(4'-Methylthio)butylmalic acid (R08628, EC 4.2.1.170). Catalysed by 3-isopropylmalate/(R)-2-methylmalate dehydratase large subunit: leuC.
- 2-(5'-Methylthio)pentylmalic acid <=> 3-(5'-Methylthio)pentylmalic acid (R08634, EC 4.2.1.170). Catalysed by 3-isopropylmalate/(R)-2-methylmalate dehydratase large subunit: leuC.
- 2-(6'-Methylthio)hexylmalic acid <=> 3-(6'-Methylthio)hexylmalic acid (R08641, EC 4.2.1.170). Catalysed by 3-isopropylmalate/(R)-2-methylmalate dehydratase large subunit: leuC.
- 2-(7'-Methylthio)heptylmalic acid <=> 3-(7'-Methylthio)heptylmalic acid (R08645, EC 4.2.1.170). Catalysed by 3-isopropylmalate/(R)-2-methylmalate dehydratase large subunit: leuC.

Modules complete in this genome
- Valine/isoleucine biosynthesis, pyruvate => valine / 2-oxobutanoate => isoleucine (M00019)
- Citrate cycle, first carbon oxidation, oxaloacetate => 2-oxoglutarate (M00010)
- Citrate cycle, second carbon oxidation, 2-oxoglutarate => oxaloacetate (M00011)
- Isoleucine biosynthesis, pyruvate => 2-oxobutanoate (M00535)
- Leucine biosynthesis, 2-oxoisovalerate => 2-oxoisocaproate (M00432)
- Pyruvate oxidation, pyruvate => acetyl-CoA (M00307)
